1852374.3 (emmamglass/ProbioticsAndWomensHealth): Phenylalanine, tyrosine and tryptophan biosynthesis
Organism: Ezakiella massiliensis
12 reactions and 12 genes.
The model file names no subsystems; reactions are grouped by the subsystem or pathway that their identifiers have in BiGG, VMH, KEGG or MetaCyc, so a group may be only a fragment of its pathway.
The model names genes by KEGG entries, such as tbz:BK011_04925. These are probably homologs, not this organism's own genes.

1. Shikimate 5-Dehydrogenase, EC 1.1.1.25, 1.1.1.282
   Shikimate + NADP <-> 3-Dehydroshikimate + NADPH + H+  (cytosol)
   Genes: tbz:BK011_04925 or ptp:RCA23_c30470

2. 3-DEHYDROQUINATE-DEHYDRATASE-RXN, EC 4.2.1.10
   5-Dehydroquinate <-> H2O + 3-Dehydroshikimate  (cytosol)
   Genes: rae:G148_0422

3. Dahpsyn-Rxn.N, EC 2.5.1.54, 4.1.2.15
   H2O + Phosphoenolpyruvate + D-Erythrose4-phosphate -> DAHP + Phosphate  (cytosol)
   Genes: bdq:CIK05_02215

4. 3-Dehydroquinate-Synthase-Rxn.D, EC 4.2.3.4
   DAHP -> 5-Dehydroquinate + Phosphate  (cytosol)
   Genes: cni:Calni_0228

5. L-arogenate:2-oxoglutarate aminotransferase, EC 2.6.1.57, 2.6.1.78
   Pretyrosine + Oxaloacetate <-> L-Aspartate + Prephenate  (cytosol)
   Genes: mdv:C5Q96_00430

6. ATP:shikimate 3-phosphotransferase, EC 2.7.1.71
   ATP + Shikimate <-> ADP + H+ + 3-phosphoshikimate  (cytosol)
   Genes: cbei:LF65_05110

7. 3-Phosphoshikimate 1-Carboxyvinyltransferase, EC 2.5.1.19
   3-phosphoshikimate + Phosphoenolpyruvate -> Phosphate + 5-O--1-Carboxyvinyl-3-phosphoshikimate  (cytosol)
   Genes: bmx:BMS_3156

8. Chorismate Synthase, EC 4.2.3.5
   5-O--1-Carboxyvinyl-3-phosphoshikimate -> Phosphate + Chorismate  (cytosol)
   Genes: cchv:BTM20_04035

9. Chorismate Mutase, EC 5.4.99.5
   Chorismate -> Prephenate  (cytosol)
   Genes: tit:Thit_1144

10. ANS, EC 4.1.3.27
   L-Glutamine + Chorismate -> Anthranilate + Pyruvate + L-Glutamate + H+  (cytosol)
   Genes: sen:SACE_5354

11. ANPRT, EC 2.4.2.18
   Anthranilate + PRPP -> N-5-phosphoribosyl-anthranilate + PPi + H+  (cytosol)
   Genes: daa:AKL17_1428

12. Chorismate Pyruvate-Lyase (Amino-Accepting; Anthranilate-Forming), EC 4.1.3.27
   NH3 + Chorismate -> H2O + Pyruvate + H+ + Anthranilate  (cytosol)
   Genes: sen:SACE_5354

Genes: tit:Thit_1144, sen:SACE_5354, tbz:BK011_04925, ptp:RCA23_c30470, bdq:CIK05_02215, cchv:BTM20_04035, bmx:BMS_3156, mdv:C5Q96_00430, daa:AKL17_1428, cni:Calni_0228, rae:G148_0422, cbei:LF65_05110